Alanine, aspartate and glutamate metabolism in Kingella kingae
Subsystem of KBase model GCF_001458475.1, a genome-scale metabolic model of Kingella kingae. It holds 9 reactions and 9 genes.
The model file names no subsystems; reactions are grouped by the subsystem or pathway that their identifiers have in BiGG, VMH, KEGG or MetaCyc, so a group may be only a fragment of its pathway.

- 2 H2O + NAD + 1-Pyrroline-5-carboxylate ⇌ NADH + L-Glutamate + H+ in the cytosol. (S)-1-pyrroline-5-carboxylate:NAD+ oxidoreductase (EC 1.5.1.12), encoded by KKKWG1_RS06615.
- L-Glutamine + D-fructose-6-phosphate ⇌ L-Glutamate + D-Glucosamine phosphate in the cytosol. L-glutamine:D-fructose-6-phosphate isomerase (deaminating) (EC 2.6.1.16), encoded by KKKWG1_RS02130.
- ATP + NH3 + L-Glutamate → ADP + Phosphate + L-Glutamine + H+ in the cytosol. L-Glutamate:ammonia ligase (ADP-forming) (EC 6.3.1.2), encoded by KKKWG1_RS05745.
- NADP + 2 L-Glutamate ⇌ NADPH + 2-Oxoglutarate + L-Glutamine + H+ in the cytosol. L-Glutamate:NADP+ oxidoreductase (transaminating) (EC 1.4.1.13), encoded by KKKWG1_RS05735 and KKKWG1_RS05740.
- H2O + NADP + L-Glutamate ⇌ NADPH + NH3 + 2-Oxoglutarate + H+ in the cytosol. L-Glutamate:NADP+ oxidoreductase (deaminating) (EC 1.4.1.3, 1.4.1.4), encoded by KKKWG1_RS03025.
- 2-Oxoglutarate + L-Aspartate ⇌ L-Glutamate + Oxaloacetate in the cytosol. L-Aspartate:2-oxoglutarate aminotransferase (EC 2.6.1.1), encoded by KKKWG1_RS02200.
- ATP + L-Aspartate + Citrulline ⇌ PPi + AMP + 2 H+ + L-Argininosuccinate in the cytosol. L-Citrulline:L-aspartate ligase (AMP-forming) (EC 6.3.4.5), encoded by KKKWG1_RS02090.
- L-Argininosuccinate ⇌ L-Arginine + Fumarate in the cytosol. 2-(Nomega-L-arginino)succinate arginine-lyase (fumarate-forming) (EC 4.3.2.1), encoded by KKKWG1_RS10330.
- ATP + NH3 + L-Aspartate → PPi + AMP + 2 H+ + L-Asparagine in the cytosol. L-Aspartate:ammonia ligase (AMP-forming) (EC 6.3.1.1, 6.3.5.4), no gene assigned.